glycine betaine degradation I in an organism or community that the file does not name
Subsystem of filtered-Reactions.tbl (DriesClose/Validation-PaRMMoSaHN), a genome-scale metabolic model of an organism or community that the file does not name. It holds 5 reactions and 3 genes.

1. L-serine ammonia-lyase (rxn00165_c0), EC 4.3.1.19, 4.2.1.16
   L-Serine => Pyruvate + NH3  (cytosol)
   Genes: MAHDIM_04865 and MAHDIM_04870
   KEGG R00220, R00223; MetaNetX MNXR104339

2. L-Serine hydro-lyase (deaminating) (rxn00426_c0), EC 4.3.1.17, 4.2.1.13
   L-Serine <=> H2O + Dehydroalanine  (cytosol)
   Genes: MAHDIM_04865 and MAHDIM_04870
   KEGG R00590; MetaNetX MNXR104344

3. 2-Aminoacrylate aminohydrolase (rxn14245_c0), EC 4.3.1.17, 4.2.1.13
   H2O + Dehydroalanine => Pyruvate + NH3  (cytosol)
   Genes: MAHDIM_04865 and MAHDIM_04870
   KEGG R08698; MetaNetX MNXR94778

4. 5,10-Methylenetetrahydrofolate:glycine hydroxymethyltransferase (rxn00692_c0), EC 2.1.2.1
   H2O + Glycine + 5-10-Methylenetetrahydrofolate <=> L-Serine + Tetrahydrofolate  (cytosol)
   Genes: MAHDIM_03505
   KEGG R00945; MetaNetX MNXR100142

5. 5,10-methylenetetrahydromethanopterin:glycine hydroxymethyltransferase (rxn15964_c0), EC 2.1.2.1
   L-Serine + H4MPT => H2O + Glycine + 5,10-Methylenetetrahydromethanopterin  (cytosol)
   Genes: MAHDIM_03505 Closed in the default model.